Butanoate metabolism in Escherichia coli J53
Subsystem of AGORA2 Escherichia coli J53, a genome-scale metabolic model of Escherichia coli J53, version 2.01. It holds 9 reactions and 10 genes.

1. (S)-3-Hydroxybutanoyl-coa[c] 3-epimerase, EC 5.1.2.3
   (S)-3-hydroxybutanoyl-CoA(4-) <=> (R)-3-hydroxybutanoyl-CoA(4-)  (cytosol)
   Genes: (OQE_RS00395 or OQE_RS14010) or (OQE_RS14010 or OQE_RS00395)
   MetaNetX MNXR6494

2. Acetyl-CoA:acetoacetyl-CoA transferase, reversible, EC 2.8.3.8
   Acetoacetyl-CoA + Acetate <=> Acetoacetate + Acetyl-CoA  (cytosol)
   Genes: (OQE_RS10905 or OQE_RS13415) and (OQE_RS10905 or OQE_RS13410)
   MetaNetX MNXR340

3. (R)-3-Hydroxybutanoate:NAD+ oxidoreductase, EC 1.1.1.30
   (R)-3-hydroxybutyrate + NAD+ <=> Acetoacetate + H+ + NADH  (cytosol)
   Genes: OQE_RS15795
   MetaNetX MNXR943

4. Acetyl-CoA:butyrate-CoA transferase, reversible, EC 2.8.3.8
   Acetate + Butanoyl-CoA <=> Acetyl-CoA + Butyrate  (cytosol)
   Genes: (OQE_RS13415 or OQE_RS10905) and (OQE_RS13410 or OQE_RS10905)
   MetaNetX MNXR980

5. glutaryl-CoA dehydrogenase, EC 1.3.8.6
   FAD + glutaryl-CoA(5-) + H+ => crotonoyl-CoA(4-) + CO2 + FADH2  (cytosol)
   MetaNetX MNXR83034

6. acyl-CoA dehydrogenase (butanoyl-CoA), EC 1.3.8.1
   crotonoyl-CoA(4-) + H+ + NADH <=> Butanoyl-CoA + NAD+  (cytosol)
   Genes: OQE_RS03170
   MetaNetX MNXR410

7. malate decarboxylating oxidoreductase (decarboxylating), EC 1.1.1.83
   D-Malate + NAD+ => CO2 + NADH + Pyruvate  (cytosol)
   Genes: OQE_RS11435 and OQE_RS11435
   MetaNetX MNXR3382

8. succinate-semialdehyde dehydrogenase (NAD), reversible, EC 1.2.1.16, 1.2.1.24
   H2O + NAD+ + Succinic semialdehyde <=> 2 H+ + NADH + Succinate  (cytosol)
   Genes: OQE_RS10130
   MetaNetX MNXR4909

9. succinate-semialdehyde dehydrogenase (NADP), reversible, EC 1.2.1.16
   H2O + NADP+ + Succinic semialdehyde <=> 2 H+ + NADPH + Succinate  (cytosol)
   Genes: OQE_RS15435
   MetaNetX MNXR4910

Genes: OQE_RS00395, OQE_RS14010, OQE_RS10905, OQE_RS13415, OQE_RS13410, OQE_RS03170, OQE_RS15795, OQE_RS11435, OQE_RS10130, OQE_RS15435